fatty acid beta-oxidation II (peroxisome) in an organism or community that the file does not name
Subsystem of 1496.2554.PATRIC.KEGGprot.bhi (csbl/cdifficile_diet_interactions), a genome-scale metabolic model of an organism or community that the file does not name. It holds 3 reactions and 6 genes.
The model file names no subsystems; reactions are grouped by the subsystem or pathway that their identifiers have in BiGG, VMH, KEGG or MetaCyc, so a group may be only a fragment of its pathway.
Gene identifiers with a prefix, such as cdf:CD630_10540, appear to be sequence matches in KEGG and can belong to other species.

1. Acyl-Coa Oxidase (rxn35693_c), EC 1.3.3.6
   O2 + Hexanoyl-CoA => H2O2 + (2E)-Hexenoyl-CoA  (cytosol)
   Genes: cdf:CD630_10540 or ctc:CTC_01387 or psyt:DSAG12_01122 or nth:Nther_1881 or acac:EYQ97_00785 or fnu:FN1424

2. Acyl-Coa Oxidase (rxn35692_c), EC 1.3.3.6
   Myristoyl-CoA + O2 => (2E)-Tetradecenoyl-CoA + H2O2  (cytosol)
   Genes: psyt:DSAG12_01122

3. Acyl-Coa Oxidase (rxn35691_c), EC 1.3.3.6
   O2 + Palmitoyl-CoA => (2E)-Hexadecenoyl-CoA + H2O2  (cytosol)
   Genes: psyt:DSAG12_01122

Genes: cdf:CD630_10540, ctc:CTC_01387, psyt:DSAG12_01122, nth:Nther_1881, acac:EYQ97_00785, fnu:FN1424